EMBL GEMs Collinsella massiliensis GD3: Transport, Outer Membrane
Organism: Collinsella massiliensis GD3
3 reactions.
The model file names no subsystems; reactions are grouped by the subsystem or pathway that their identifiers have in BiGG, VMH, KEGG or MetaCyc, so a group may be only a fragment of its pathway.

reaction | equation | compartment | EC | gene rule | PMID
Fe-enterobactin transport via ton system (extracellular) | Fe-enterobactin [extracellular space] + H+ [periplasm] => H+ [cytosol] + Fe-enterobactin [periplasm] | several | - | - | -
4-hydroxyphenylacetate transport via diffusion (extracellular to periplasm) | 4-Hydroxyphenylacetate [extracellular space] <=> 4-Hydroxyphenylacetate [periplasm] | several | - | - | -
Salmochelin S4 Fe III transport via ton system extracellular | H+ [periplasm] + Salmochelin-S4-Fe-III [extracellular space] => H+ [cytosol] + Salmochelin-S4-Fe-III [periplasm] | several | - | - | -